# Cardiolipin Biosynthesis CL(18:1(9Z)/18:3(6Z,9Z,12Z)/18:3(9Z,12Z,15Z)/20:0) (SMP0084921, PW085939)

Organism: Caenorhabditis elegans
Category: Metabolic

## Summary
Cardiolipin (CL) is an important component of the inner mitochondrial membrane where it constitutes about 20% of the total lipid composition. It is essential for the optimal function of numerous enzymes that are involved in mitochondrial energy metabolism (Wikipedia). Cardiolipin biosynthesis occurs mainly in the mitochondria, but there also exists an alternative synthesis route for CDP-diacylglycerol that takes place in the endoplasmic reticulum. This second route may supplement this pathway. All membrane-localized enzymes are coloured dark green in the image. First, dihydroxyacetone phosphate (or glycerone phosphate) from glycolysis is used by the cytosolic enzyme glycerol-3-phosphate dehydrogenase [NAD(+)] to synthesize sn-glycerol 3-phosphate. Second, the mitochondrial outer membrane enzyme glycerol-3-phosphate acyltransferase esterifies an acyl-group to the sn-1 position of sn-glycerol 3-phosphate to form 1-acyl-sn-glycerol 3-phosphate (lysophosphatidic acid or LPA). Third, the enzyme 1-acyl-sn-glycerol-3-phosphate acyltransferase converts LPA into phosphatidic acid (PA or 1,2-diacyl-sn-glycerol 3-phosphate) by esterifying an acyl-group to the sn-2 position of the glycerol backbone. PA is then transferred to the inner mitochondrial membrane to continue cardiolipin synthesis. Fourth, magnesium-dependent phosphatidate cytidylyltransferase catalyzes the conversion of PA into CDP-diacylglycerol. Fifth, CDP-diacylglycerol--glycerol-3-phosphate 3-phosphatidyltransferase synthesizes phosphatidylglycerophosphate (PGP). Sixth, phosphatidylglycerophosphatase and protein-tyrosine phosphatase dephosphorylates PGP to form phosphatidylglycerol (PG). Last, cardiolipin synthase catalyzes the synthesis of cardiolipin by transferring a phosphatidyl group from a second CDP-diacylglycerol to PG.

## Proteins
Probable glycerol-3-phosphate dehydrogenase 2 (gpdh-2, P34517); Probable cardiolipin synthase (CMP-forming) (crls-1, O01916); Uncharacterized protein (F13D11.3, Q19388); CDP-diacylglycerol--glycerol-3-phosphate 3-phosphatidyltransferase (pgs-1, Q9BL79); Phosphatidate cytidylyltransferase (cdgs-1, P53439); Putative 1-acyl-sn-glycerol-3-phosphate acyltransferase acl-1 (acl-1, Q93841); Probable glycerol-3-phosphate acyltransferase, mitochondrial (acl-6, Q22949)

## Metabolites
CDP-DG(18:1(9Z)/18:3(6Z,9Z,12Z)); CDP-DG(18:3(9Z,12Z,15Z)/20:0); CL(18:1(9Z)/18:3(6Z,9Z,12Z)/18:3(9Z,12Z,15Z)/20:0); Coenzyme A; Cytidine monophosphate; Cytidine triphosphate; Dihydroxyacetone phosphate; Glycerol 3-phosphate; Hydrogen Ion; LPA(18:1(9Z)/0:0); NAD; NADH; Oleoyl-CoA; PA(18:1(9Z)/18:3(6Z,9Z,12Z)); PG(18:1(9Z)/18:3(6Z,9Z,12Z)); PGP(18:1(9Z)/18:3(6Z,9Z,12Z)); Phosphate; Pyrophosphate; Water; gamma-Linolenoyl-CoA

## Reactions and transport
1. NADH + Dihydroxyacetone phosphate + Hydrogen Ion => NAD + Glycerol 3-phosphate; catalyst: Glycerol-3-phosphate dehydrogenase [NAD(+)], cytoplasmic (gpdh-2)
2. Oleoyl-CoA + Glycerol 3-phosphate => Coenzyme A + LPA(18:1(9Z)/0:0); catalyst: Probable glycerol-3-phosphate acyltransferase, mitochondrial (acl-6)
3. LPA(18:1(9Z)/0:0) + gamma-Linolenoyl-CoA => Coenzyme A + PA(18:1(9Z)/18:3(6Z,9Z,12Z)); catalyst: Putative 1-acyl-sn-glycerol-3-phosphate acyltransferase acl-1 (acl-1)
4. Transport: PA(18:1(9Z)/18:3(6Z,9Z,12Z)) [Mitochondrial Outer Membrane] => PA(18:1(9Z)/18:3(6Z,9Z,12Z)) [Mitochondrial Inner Membrane]
5. Cytidine triphosphate + PA(18:1(9Z)/18:3(6Z,9Z,12Z)) => CDP-DG(18:1(9Z)/18:3(6Z,9Z,12Z)) + Pyrophosphate; catalyst: Phosphatidate cytidylyltransferase (cdgs-1); EC 2.7.7.41
6. CDP-DG(18:1(9Z)/18:3(6Z,9Z,12Z)) + Glycerol 3-phosphate => Cytidine monophosphate + PGP(18:1(9Z)/18:3(6Z,9Z,12Z)); catalyst: CDP-diacylglycerol--glycerol-3-phosphate 3-phosphatidyltransferase (pgs-1); EC 2.7.8.5
7. Water + PGP(18:1(9Z)/18:3(6Z,9Z,12Z)) => PG(18:1(9Z)/18:3(6Z,9Z,12Z)) + Phosphate; catalyst: Uncharacterized protein (F13D11.3)
8. PG(18:1(9Z)/18:3(6Z,9Z,12Z)) + CDP-DG(18:3(9Z,12Z,15Z)/20:0) => Cytidine monophosphate + CL(18:1(9Z)/18:3(6Z,9Z,12Z)/18:3(9Z,12Z,15Z)/20:0); catalyst: Probable cardiolipin synthase (CMP-forming) (crls-1)

## Linked pathways
Glycolysis via Dihydroxyacetone phosphate